protein (wtscott31/megasphaera-mjr8396c-gem): L-valine degradation II
Organism: an organism or community that the file does not name
24 reactions and 6 genes.

1. Ethanol:NAD+ oxidoreductase, EC 1.1.1.1
   NAD + Ethanol <-> H+ + NADH + Acetaldehyde  (cytosol)
   Genes: WP_003808254.1 or WP_038444075.1

2. Glycerol:NAD+ oxidoreductase, EC 1.1.1.1
   NAD + Glycerol <-> H+ + NADH + D-Glyceraldehyde  (cytosol)
   Genes: WP_003808254.1 or WP_034984259.1 or WP_038444075.1 or WP_038445184.1 or WP_038445431.1

3. L-Leucine:2-oxoglutarate aminotransferase, EC 2.6.1.42
   2-Oxoglutarate + L-Leucine <-> L-Glutamate + 4MOP  (cytosol)
   Genes: WP_003809399.1

4. L-Valine:2-oxoglutarate aminotransferase, EC 2.6.1.42
   2-Oxoglutarate + L-Valine <-> L-Glutamate + 3-Methyl-2-oxobutanoate  (cytosol)
   Genes: WP_003809399.1

5. L-Isoleucine:2-oxoglutarate aminotransferase, EC 2.6.1.42
   2-Oxoglutarate + L-Isoleucine <-> L-Glutamate + 3MOP  (cytosol)
   Genes: WP_003809399.1

6. (3S)-3-Methyl-2-oxopentanoate carboxy-lyase, EC 4.1.1.72
   H+ + 3MOP -> CO2 + 2-Methylbutanal  (cytosol)

7. Retinol:NAD+ oxidoreductase, EC 1.1.1.1
   NAD + Retinol <-> H+ + NADH + Retinal  (cytosol)
   Genes: WP_003808254.1 or WP_038444075.1

8. (R)-Mevalonate:NAD+ oxidoreductase, EC 1.1.1.1
   NADH + Mevaldate -> NAD + Mevalonic acid  (cytosol)
   Genes: WP_003808254.1 or WP_038444075.1

9. Propane-1,3-diol:NAD+ 1-oxidoreductase, EC 1.1.1.1
   H+ + NADH + Propanal <-> NAD + Optal  (cytosol)
   Genes: WP_003808254.1 or WP_038444075.1

10. Phenylethylalcohol:NAD+ oxidoreductase, EC 1.1.1.1
   NAD + 2-phenylethanol <-> H+ + NADH + alpha-Tolualdehyde  (cytosol)
   Genes: WP_003808254.1 or WP_038444075.1

11. 4-Hydroxyphenylethanol:NAD+ oxidoreductase, EC 1.1.1.1
   NAD + Tyrosol <-> H+ + NADH + 4-Hydroxyphenylacetaldehyde  (cytosol)
   Genes: WP_003808254.1 or WP_038444075.1

12. rxn03282, EC 1.1.1.1
   NAD + 5beta-Cholestane-3alpha,7alpha,26-triol <-> H+ + NADH + 3alpha,7alpha-Dihydroxy-5beta-cholestan-26-al  (cytosol)
   Genes: WP_003808254.1 or WP_038444075.1

13. 3,4-Dihydroxyphenylethyleneglycol:NAD+ oxidoreductase, EC 1.1.1.1
   NAD + 3,4-Dihydroxyphenylethyleneglycol <-> H+ + NADH + 3,4-Dihydroxymandelaldehyde  (cytosol)
   Genes: WP_003808254.1 or WP_038444075.1

14. 3-Methylbutanol:NAD(P) oxidoreductase, EC 1.1.1.1
   NAD + Isoamyl alcohol <-> H+ + NADH + 3-Methylbutanal  (cytosol)
   Genes: WP_003808254.1 or WP_038444075.1

15. 1-hydroxymethylnaphthalene:NAD+ oxidoreductase, EC 1.1.1.1
   NAD + 1-Naphthalenemethanol <-> H+ + NADH + 1-Naphthaldehyde  (cytosol)
   Genes: WP_003808254.1 or WP_038444075.1

16. (2-naphthyl)methanol:NAD+ oxidoreductase, EC 1.1.1.1
   NAD + (2-Naphthyl)methanol <-> H+ + NADH + 2-Naphthaldehyde  (cytosol)
   Genes: WP_003808254.1 or WP_038444075.1

17. Trichloroethanol:NAD+ oxidoreductase, EC 1.1.1.1
   H+ + NADH + Chloral hydrate -> H2O + NAD + Trichloroethanol  (cytosol)
   Genes: WP_003808254.1 or WP_038444075.1

18. alcophosphamide:NAD+ oxidoreductase, EC 1.1.1.1
   H+ + NADH + Aldophosphamide <-> NAD + Alcophosphamide  (cytosol)
   Genes: WP_003808254.1 or WP_038444075.1

19. 2-phenyl-1,3-propanediol monocarbamate:NAD+ oxidoreductase, EC 1.1.1.1
   NAD + 2-Phenyl-1,3-propanediol monocarbamate <-> H+ + NADH + 3-Carbamoyl-2-phenylpropionaldehyde  (cytosol)
   Genes: WP_003808254.1 or WP_038444075.1

20. 4-hydroxy-5-phenyltetrahydro-1,3-oxazin-2-one:NAD+ oxidoreductase, EC 1.1.1.1
   NAD + 4-Hydroxy-5-phenyltetrahydro-1,3-oxazin-2-one <-> H+ + NADH + 5-Phenyl-1,3-oxazinane-2,4-dione  (cytosol)
   Genes: WP_003808254.1 or WP_038444075.1

21. 3-Methyl-2-oxobutanoate decarboxylase, EC 4.1.1.72
   CO2 + 2-methylpropanal -> H+ + 3-Methyl-2-oxobutanoate  (cytosol)

22. aldehyde dehydrogenase (isobutyl alcohol, NAD), EC 1.1.1.1
   H+ + NADH + 2-methylpropanal -> NAD + Isobutyl alcohol  (cytosol)
   Genes: WP_003808254.1 or WP_038444075.1

23. trans-3-Chloro-2-propene-1-ol:NAD+ oxidoreductase, EC 1.1.1.1
   NAD + trans-3-Chloro-2-propene-1-ol <-> H+ + NADH + 3-Chloroallyl aldehyde  (cytosol)
   Genes: WP_003808254.1 or WP_038444075.1

24. cis-3-Chloro-2-propene-1-ol:NAD+ oxidoreductase, EC 1.1.1.1
   NAD + cis-3-Chloro-2-propene-1-ol <-> H+ + NADH + cis-3-Chloroallyl aldehyde  (cytosol)
   Genes: WP_003808254.1 or WP_038444075.1